BiGGr 562_11345: Oxidative Phosphorylation
Organism: Escherichia coli (genome 562.11345)
49 reactions and 96 genes.
The model file names no subsystems; reactions are grouped by the subsystem or pathway that their identifiers have in BiGG, VMH, KEGG or MetaCyc, so a group may be only a fragment of its pathway.

1. glycerol-3-phosphate dehydrogenase (ubiquinone-8)
   sn-glycerol 3-phosphate(2-) + ubiquinone-8 => glycerone phosphate(2-) + ubiquinol-8  (cytosol)
   Genes: (ECHADIGB_02577 and ECHADIGB_02578 and ECHADIGB_02579) or ECHADIGB_01398

2. gamma-butyrobetainyl-CoA: carnitine CoA transferase, EC 2.8.3.21
   gamma-butyrobetainyl-CoA(3-) + (R)-carnitine <=> (R)-carnitinyl-CoA(3-) + 4-(trimethylammonio)butanoate  (cytosol)
   Genes: ECHADIGB_00268

3. crotonobetainyl-CoA: carnitine CoA transferase, EC 2.8.3.21
   (R)-carnitine + (E)-4-(trimethylammonio)but-2-enoyl-CoA(3-) <=> (R)-carnitinyl-CoA(3-) + (E)-4-(trimethylammonio)but-2-enoate  (cytosol)
   Genes: ECHADIGB_00268

4. Carnityl-CoA dehydratse, EC 4.2.1.149
   (R)-carnitinyl-CoA(3-) <=> (E)-4-(trimethylammonio)but-2-enoyl-CoA(3-) + H2O  (cytosol)
   Genes: ECHADIGB_00270

5. carnitine-CoA racemase, EC 5.1.1
   (R)-carnitinyl-CoA(3-) <=> (S)-carnitinyl-CoA(3-)  (cytosol)
   Genes: ECHADIGB_00270

6. Crotonobetaine-CoA Ligase
   ATP(4-) + coenzyme A(4-) + (E)-4-(trimethylammonio)but-2-enoate => ADP(3-) + (E)-4-(trimethylammonio)but-2-enoyl-CoA(3-) + phosphate  (cytosol)
   Genes: ECHADIGB_00269

7. ATP synthase (four protons for one ATP) (periplasm), EC 3.6.3.14
   ADP(3-) [cytosol] + 4 hydron [periplasm] + phosphate [cytosol] <=> ATP(4-) [cytosol] + H2O [cytosol] + 3 hydron [cytosol]
   Genes: (ECHADIGB_00985 and ECHADIGB_00993 and ECHADIGB_00991 and ECHADIGB_00989 and ECHADIGB_00990 and ECHADIGB_00992 and ECHADIGB_00986 and ECHADIGB_00988 and ECHADIGB_00987) or (ECHADIGB_00993 and ECHADIGB_00991 and ECHADIGB_00989 and ECHADIGB_00990 and ECHADIGB_00992 and ECHADIGB_00986 and ECHADIGB_00988 and ECHADIGB_00987)

8. polyphosphate kinase
   ATP(4-) + diphosphate(3-) => ADP(3-) + triphosphate(4-)  (cytosol)
   Genes: ECHADIGB_02331

9. polyphosphate kinase
   ATP(4-) + phosphate => ADP(3-) + diphosphate(3-)  (cytosol)
   Genes: ECHADIGB_02331

10. D-Carnitine-CoA Ligase
   ATP(4-) + coenzyme A(4-) + (S)-carnitine => ADP(3-) + (S)-carnitinyl-CoA(3-) + phosphate  (cytosol)
   Genes: ECHADIGB_00269

11. Carnitine-CoA Ligase
   ATP(4-) + coenzyme A(4-) + (R)-carnitine => ADP(3-) + (R)-carnitinyl-CoA(3-) + phosphate  (cytosol)
   Genes: ECHADIGB_00267

12. NADH dehydrogenase (demethylmenaquinone-8 & 0 protons)
   2-demethylmenaquinone-8 + hydron + NADH(2-) => 2-demethylmenaquinol-8 + NAD(1-)  (cytosol)
   Genes: ECHADIGB_04032 or ECHADIGB_04344 or ECHADIGB_00260 or ECHADIGB_01014

13. Trimethylamine N-oxide reductase (demethylmenaquinol 8)
   2-demethylmenaquinol-8 + hydron + trimethylamine N-oxide => 2-demethylmenaquinone-8 + H2O + trimethylammonium  (cytosol)
   Genes: ECHADIGB_04518 and ECHADIGB_04517 and ECHADIGB_04519

14. glycerol-3-phosphate dehydrogenase (demethylmenaquinone-8), EC 1.1.99.5
   2-demethylmenaquinone-8 + sn-glycerol 3-phosphate(2-) => 2-demethylmenaquinol-8 + glycerone phosphate(2-)  (cytosol)
   Genes: ECHADIGB_02577 and ECHADIGB_02578 and ECHADIGB_02579

15. Dimethyl sulfoxide reductase (Demethylmenaquinol 8)
   2-demethylmenaquinol-8 + dimethyl sulfoxide => 2-demethylmenaquinone-8 + dimethyl sulfide + H2O  (cytosol)
   Genes: ECHADIGB_04518 and ECHADIGB_04517 and ECHADIGB_04519

16. NADPH Quinone Reductase (2-Demethylmenaquinone-8)
   2-demethylmenaquinone-8 + hydron + NADPH(4-) => 2-demethylmenaquinol-8 + NADP(3-)  (cytosol)
   Genes: ECHADIGB_01775

17. Trimethylamine N-oxide reductase (demethylmenaquinol 8) (periplasm)
   2-demethylmenaquinol-8 [cytosol] + hydron [periplasm] + trimethylamine N-oxide [periplasm] => 2-demethylmenaquinone-8 [cytosol] + H2O [periplasm] + trimethylammonium [periplasm]
   Genes: (ECHADIGB_04352 and ECHADIGB_04353) or (ECHADIGB_03129 and ECHADIGB_03128)

18. Hydrogenase (Demethylmenaquinone-8: 2 protons) (periplasm), EC 1.18.99.1
   2-demethylmenaquinone-8 [cytosol] + dihydrogen [cytosol] + 2 hydron [cytosol] => 2-demethylmenaquinol-8 [cytosol] + 2 hydron [periplasm]
   Genes: (ECHADIGB_04374 and ECHADIGB_04373 and ECHADIGB_04375) or (ECHADIGB_01803 and ECHADIGB_01800 and ECHADIGB_01801 and ECHADIGB_01802)

19. Dimethyl sulfoxide reductase (Demethylmenaquinol 8) (periplasm)
   2-demethylmenaquinol-8 [cytosol] + dimethyl sulfoxide [periplasm] => 2-demethylmenaquinone-8 [cytosol] + dimethyl sulfide [periplasm] + H2O [periplasm]
   Genes: ECHADIGB_03129 and ECHADIGB_03128

20. NADH dehydrogenase (demethylmenaquinone-8 & 3 protons) (periplasm), EC 1.6.5.3
   2-demethylmenaquinone-8 [cytosol] + 4 hydron [cytosol] + NADH(2-) [cytosol] => 2-demethylmenaquinol-8 [cytosol] + 3 hydron [periplasm] + NAD(1-) [cytosol]
   Genes: ECHADIGB_02542 and ECHADIGB_02544 and ECHADIGB_02537 and ECHADIGB_02539 and ECHADIGB_02543 and ECHADIGB_02533 and ECHADIGB_02545 and ECHADIGB_02534 and ECHADIGB_02538 and ECHADIGB_02540 and ECHADIGB_02535 and ECHADIGB_02541 and ECHADIGB_02536

21. NAD(P) transhydrogenase (periplasm), EC 1.6.1.1
   2 hydron [periplasm] + NADH(2-) [cytosol] + NADP(3-) [cytosol] => 2 hydron [cytosol] + NAD(1-) [cytosol] + NADPH(4-) [cytosol]
   Genes: ECHADIGB_03411 and ECHADIGB_03410

22. NADH dehydrogenase (menaquinone-8 & 0 protons)
   hydron + menaquinone-8 + NADH(2-) => menaquinol-8 + NAD(1-)  (cytosol)
   Genes: ECHADIGB_04032 or ECHADIGB_01014 or ECHADIGB_00260 or ECHADIGB_04344

23. Dimethyl sulfoxide reductase (Menaquinol 8)
   dimethyl sulfoxide + menaquinol-8 => dimethyl sulfide + H2O + menaquinone-8  (cytosol)
   Genes: (ECHADIGB_03424 and ECHADIGB_03423 and ECHADIGB_03425 and ECHADIGB_03426) or (ECHADIGB_04518 and ECHADIGB_04517 and ECHADIGB_04519 and ECHADIGB_02310 and ECHADIGB_02309) or (ECHADIGB_02310 and ECHADIGB_02309)

24. glycerol-3-phosphate dehydrogenase (menaquinone-8)
   sn-glycerol 3-phosphate(2-) + menaquinone-8 => glycerone phosphate(2-) + menaquinol-8  (cytosol)
   Genes: ECHADIGB_02577 and ECHADIGB_02578 and ECHADIGB_02579

25. Trimethylamine N-oxide reductase (menaquinol 8)
   hydron + menaquinol-8 + trimethylamine N-oxide => H2O + menaquinone-8 + trimethylammonium  (cytosol)
   Genes: (ECHADIGB_04518 and ECHADIGB_04517 and ECHADIGB_04519) or (ECHADIGB_03424 and ECHADIGB_03423 and ECHADIGB_03425 and ECHADIGB_03426)

26. Hydrogenase (menaquinone8: 2 protons) (periplasm)
   dihydrogen [cytosol] + 2 hydron [cytosol] + menaquinone-8 [cytosol] => 2 hydron [periplasm] + menaquinol-8 [cytosol]
   Genes: (ECHADIGB_04374 and ECHADIGB_04373 and ECHADIGB_04375) or (ECHADIGB_01803 and ECHADIGB_01800 and ECHADIGB_01801 and ECHADIGB_01802)

27. Trimethylamine N-oxide reductase (menaquinol 8) (periplasm)
   hydron [periplasm] + menaquinol-8 [cytosol] + trimethylamine N-oxide [periplasm] => H2O [periplasm] + menaquinone-8 [cytosol] + trimethylammonium [periplasm]
   Genes: (ECHADIGB_04352 and ECHADIGB_04353) or (ECHADIGB_03129 and ECHADIGB_03128)

28. L-Lactate dehydrogenase (menaquinone), EC 1.1.2.3
   (S)-lactate + menaquinone-8 => menaquinol-8 + pyruvate  (cytosol)
   Genes: (ECHADIGB_05171 and ECHADIGB_05169 and ECHADIGB_05170) or ECHADIGB_01176

29. Dimethyl sulfoxide reductase (Menaquinol 8) (periplasm)
   dimethyl sulfoxide [periplasm] + menaquinol-8 [cytosol] => dimethyl sulfide [periplasm] + H2O [periplasm] + menaquinone-8 [cytosol]
   Genes: ECHADIGB_03129 and ECHADIGB_03128

30. NADPH Quinone Reductase (Menaquinone-8)
   hydron + menaquinone-8 + NADPH(4-) => menaquinol-8 + NADP(3-)  (cytosol)
   Genes: ECHADIGB_01775

31. cytochrome oxidase bd (menaquinol-8: 2 protons) (periplasm)
   2 hydron [cytosol] + menaquinol-8 [cytosol] + 0.5 dioxygen [cytosol] => H2O [cytosol] + 2 hydron [periplasm] + menaquinone-8 [cytosol]
   Genes: ECHADIGB_04369 and ECHADIGB_04368

32. NADH dehydrogenase (menaquinone-8 & 3 protons) (periplasm), EC 1.6.5.3
   4 hydron [cytosol] + menaquinone-8 [cytosol] + NADH(2-) [cytosol] => 3 hydron [periplasm] + menaquinol-8 [cytosol] + NAD(1-) [cytosol]
   Genes: ECHADIGB_02542 and ECHADIGB_02544 and ECHADIGB_02537 and ECHADIGB_02539 and ECHADIGB_02543 and ECHADIGB_02533 and ECHADIGB_02545 and ECHADIGB_02534 and ECHADIGB_02538 and ECHADIGB_02540 and ECHADIGB_02535 and ECHADIGB_02541 and ECHADIGB_02536

33. quinol monooxygenase (menaquinol 8)
   menaquinol-8 + 2 dioxygen => 2 hydron + menaquinone-8 + 2 superoxide  (cytosol)
   Genes: ECHADIGB_01774

34. nitrite Reductase (NADH), EC 1.7.1.15, 1.7.1.4
   5 hydron + 3 NADH(2-) + nitrite => 2 H2O + 3 NAD(1-) + ammonium  (cytosol)
   Genes: ECHADIGB_01451 and ECHADIGB_01452

35. NAD transhydrogenase, EC 1.6.1.1, 1.6.1.2, 1.6.1.3
   NAD(1-) + NADPH(4-) => NADH(2-) + NADP(3-)  (cytosol)
   Genes: ECHADIGB_00747

36. NADH dehydrogenase (ubiquinone-8 )
   hydron + NADH(2-) + ubiquinone-8 => NAD(1-) + ubiquinol-8  (cytosol)
   Genes: ECHADIGB_04032 or ECHADIGB_00260 or ECHADIGB_01014 or ECHADIGB_04344

37. NADH dehydrogenase (ubiquinone-8 & 3 protons) (periplasm), EC 1.6.5.3
   4 hydron [cytosol] + NADH(2-) [cytosol] + ubiquinone-8 [cytosol] => 3 hydron [periplasm] + NAD(1-) [cytosol] + ubiquinol-8 [cytosol]
   Genes: ECHADIGB_01922

38. cytochrome oxidase bd (ubiquinol-8: 2 protons) (periplasm)
   2 hydron [cytosol] + 0.5 dioxygen [cytosol] + ubiquinol-8 [cytosol] => H2O [cytosol] + 2 hydron [periplasm] + ubiquinone-8 [cytosol]
   Genes: (ECHADIGB_04369 and ECHADIGB_04368) or (ECHADIGB_04736 and ECHADIGB_04737 and ECHADIGB_04735)

39. NADPH Quinone Reductase (Ubiquinone-8)
   hydron + NADPH(4-) + ubiquinone-8 => NADP(3-) + ubiquinol-8  (cytosol)
   Genes: ECHADIGB_01775

40. hydrogenase (ubiquinone-8: 2 protons) (periplasm)
   dihydrogen [cytosol] + 2 hydron [cytosol] + ubiquinone-8 [cytosol] => 2 hydron [periplasm] + ubiquinol-8 [cytosol]
   Genes: (ECHADIGB_04374 and ECHADIGB_04373 and ECHADIGB_04375) or (ECHADIGB_01803 and ECHADIGB_01800 and ECHADIGB_01801 and ECHADIGB_01802) or (ECHADIGB_02104 and ECHADIGB_02103 and ECHADIGB_02102 and ECHADIGB_02106 and ECHADIGB_02105 and ECHADIGB_02107)

41. cytochrome oxidase bo3 (ubiquinol-8: 4 protons) (periplasm)
   4 hydron [cytosol] + 0.5 dioxygen [cytosol] + ubiquinol-8 [cytosol] => H2O [cytosol] + 4 hydron [periplasm] + ubiquinone-8 [cytosol]
   Genes: ECHADIGB_05029 and ECHADIGB_05030 and ECHADIGB_05032 and ECHADIGB_05031

42. formate dehydrogenase (quinone-8) (periplasm)
   formate [periplasm] + 2 hydron [cytosol] + ubiquinone-8 [cytosol] => CO2 [periplasm] + hydron [periplasm] + ubiquinol-8 [cytosol]
   Genes: (ECHADIGB_00825 and ECHADIGB_00823 and ECHADIGB_00826) or (ECHADIGB_03695 and ECHADIGB_03698 and ECHADIGB_03697)

43. Formate Dehydrogenase (menaquinone-8) (periplasm)
   formate [periplasm] + 2 hydron [cytosol] + menaquinone-8 [cytosol] => CO2 [periplasm] + hydron [periplasm] + menaquinol-8 [cytosol]
   Genes: (ECHADIGB_03695 and ECHADIGB_03698 and ECHADIGB_03697) or (ECHADIGB_00825 and ECHADIGB_00823 and ECHADIGB_00826)

44. pyruvate oxidase
   H2O + pyruvate + ubiquinone-8 => acetate + CO2 + ubiquinol-8  (cytosol)
   Genes: ECHADIGB_04542

45. Glucose dehydrogenase (ubiquinone-8 as acceptor) (periplasm)
   D-glucopyranose [periplasm] + H2O [periplasm] + ubiquinone-8 [cytosol] => D-gluconate [periplasm] + hydron [periplasm] + ubiquinol-8 [cytosol]
   Genes: ECHADIGB_00184 or ECHADIGB_04582

46. L-Lactate dehydrogenase (ubiquinone), EC 1.1.2.3
   (S)-lactate + ubiquinone-8 => pyruvate + ubiquinol-8  (cytosol)
   Genes: (ECHADIGB_05169 and ECHADIGB_05171 and ECHADIGB_05170) or ECHADIGB_01176

47. D-lactate dehydrogenase
   (R)-lactate + ubiquinone-8 => pyruvate + ubiquinol-8  (cytosol)
   Genes: ECHADIGB_02691

48. quinol monooxygenase (Ubiquinol-8)
   2 dioxygen + ubiquinol-8 => 2 hydron + 2 superoxide + ubiquinone-8  (cytosol)
   Genes: ECHADIGB_01774

49. succinate dehydrogenase (irreversible)
   ubiquinone-8 + succinate(2-) => fumarate(2-) + ubiquinol-8  (cytosol)
   Genes: ECHADIGB_04757 and ECHADIGB_04756 and ECHADIGB_04755 and ECHADIGB_04754